Pentose and glucuronate interconversions in Saccharomyces cerevisiae S288C
Subsystem of Model Exported from COBRA Toolbox (hongzhonglu/yeast_GEM_multi_omics_analysis), a genome-scale metabolic model of Saccharomyces cerevisiae S288C. It holds 6 reactions and 2 genes.

reaction | equation | compartment | EC | gene rule | PMID
arabinose reductase | H+ + L-arabinose + NADPH → L-arabinitol + NADP(+) | cytoplasm | - | GRE3 [YHR104W] | -
L-arabinitol:NAD+ 4-oxidoreductase (L-xylulose-forming) | L-arabinitol + NAD → H+ + NADH + L-xylulose | cytoplasm | - | - | -
Xylitol:NADP+ 4-oxidoreductase (L-xylulose-forming) | H+ + NADPH + L-xylulose ⇌ NADP(+) + xylitol | cytoplasm | - | - | -
xylose reductase | D-xylose + H+ + NADPH → NADP(+) + xylitol | cytoplasm | - | GRE3 [YHR104W] | -
D-arabinitol:NAT 4-oxidoreductase | NAD + D-arabinitol → D-xylulose + H+ + NADH | cytoplasm | - | - | -
xylulokinase | ATP + D-xylulose → ADP + D-xylulose 5-phosphate + H+ | cytoplasm | - | XKS1 [YGR194C] | -